# Cardiolipin Biosynthesis CL(15:0/i-20:0/23:0/a-25:0) (SMP0205551)

Organism: Homo sapiens
Category: Metabolite Pathway / Metabolic

## Description
Cardiolipin (CL) is an important component of the inner mitochondrial membrane where it constitutes about 20% of the total lipid composition. It is essential for the optimal function of numerous enzymes that are involved in mitochondrial energy metabolism (Wikipedia). Cardiolipin biosynthesis occurs mainly in the mitochondria, but there also exists an alternative synthesis route for CDP-diacylglycerol that takes place in the endoplasmic reticulum. This second route may supplement this pathway. All membrane-localized enzymes are coloured dark green in the image. First, dihydroxyacetone phosphate (or glycerone phosphate) from glycolysis is used by the cytosolic enzyme glycerol-3-phosphate dehydrogenase [NAD(+)] to synthesize sn-glycerol 3-phosphate. Second, the mitochondrial outer membrane enzyme glycerol-3-phosphate acyltransferase esterifies an acyl-group to the sn-1 position of sn-glycerol 3-phosphate to form 1-acyl-sn-glycerol 3-phosphate (lysophosphatidic acid or LPA). Third, the enzyme 1-acyl-sn-glycerol-3-phosphate acyltransferase converts LPA into phosphatidic acid (PA or 1,2-diacyl-sn-glycerol 3-phosphate) by esterifying an acyl-group to the sn-2 position of the glycerol backbone. PA is then transferred to the inner mitochondrial membrane to continue cardiolipin synthesis. Fourth, magnesium-dependent phosphatidate cytidylyltransferase catalyzes the conversion of PA into CDP-diacylglycerol. Fifth, CDP-diacylglycerol--glycerol-3-phosphate 3-phosphatidyltransferase synthesizes phosphatidylglycerophosphate (PGP). Sixth, phosphatidylglycerophosphatase and protein-tyrosine phosphatase dephosphorylates PGP to form phosphatidylglycerol (PG). Last, cardiolipin synthase catalyzes the synthesis of cardiolipin by transferring a phosphatidyl group from a second CDP-diacylglycerol to PG. It requires a divalent metal cation cofactor.

## References
PMID 16678169, PMID 21173190, PMID 22409430, PMID 18238778, PMID 16460752, PMID 24549054, PMID 7772607, PMID 14702039, PMID 17974005